P1_B4 (Mvgnu/glyclact): Methylglyoxal Metabolism
Organism: an organism or community that the file does not name
5 reactions and 14 genes.
The model file names no subsystems; reactions are grouped by the subsystem or pathway that their identifiers have in BiGG, VMH, KEGG or MetaCyc, so a group may be only a fragment of its pathway.

- Dihydroxyacetone phosphate => Methylglyoxal + Phosphate in the cytosol. Methylglyoxal synthase (EC 4.2.3.3), encoded by PKLBCIOL_04080 (can also be spontaneous).
- H+ + Methylglyoxal + NADPH => Acetol cytosol + NADP+ in the cytosol. Aldose reductase (methylglyoxal) (EC 1.1.1.-), encoded by PKLBCIOL_00696 or PKLBCIOL_00751 or PKLBCIOL_01328 or PKLBCIOL_03650.
- H+ + Methylglyoxal + NADH => D-Lactaldehyde + NAD+ in the cytosol. D-Lactaldehyde:NAD+ 1-oxidoreductase (EC 1.1.1.78, 1.1.1.79), encoded by PKLBCIOL_05938.
- Reduced glutathione + Methylglyoxal => (R)-S-Lactoylglutathione in the cytosol. Lactoylglutathione lyase (EC 4.4.1.5), encoded by PKLBCIOL_02158 or PKLBCIOL_02386 or PKLBCIOL_03382.
- H2O + (R)-S-Lactoylglutathione => Reduced glutathione + H+ + D-Lactate in the cytosol. Hydroxyacylglutathione hydrolase (EC 3.1.2.6), encoded by PKLBCIOL_00359 or PKLBCIOL_02386 or PKLBCIOL_02517 or PKLBCIOL_04330 or PKLBCIOL_04483 or PKLBCIOL_06179.

Genes: PKLBCIOL_00696, PKLBCIOL_00751, PKLBCIOL_01328, PKLBCIOL_03650, PKLBCIOL_00359, PKLBCIOL_02386, PKLBCIOL_02517, PKLBCIOL_04330, PKLBCIOL_04483, PKLBCIOL_06179, PKLBCIOL_05938, PKLBCIOL_02158, PKLBCIOL_03382, PKLBCIOL_04080